A KEGG organism pathway
Organism: Sphingobium sp. SYK-6 (Prokaryotes > Bacteria > Alphaproteobacteria > Sphingobium)
Projected from a reference pathway through KEGG orthologs, so not all of it need apply to this organism.

Reactions:
  2-Fluorobenzoate => 2-Fluorocyclohexadiene-cis,cis-1,2-diol-1-carboxylate. 2-Fluorobenzoate + NADH + H+ + Oxygen <=> 2-Fluorocyclohexadiene-cis,cis-1,2-diol-1-carboxylate + NAD+ (R08100, EC 1.14.12.10). Catalysed by benzoate/toluate 1,2-dioxygenase subunit alpha: SLG_16640; benzoate/toluate 1,2-dioxygenase subunit beta: SLG_16650.
  2-Fluorobenzoate => 6-Fluorocyclohexadiene-cis,cis-1,2-diol-1-carboxylate. 2-Fluorobenzoate + NADH + H+ + Oxygen <=> 6-Fluorocyclohexadiene-cis,cis-1,2-diol-1-carboxylate + NAD+ (R08101, EC 1.14.12.10). Catalysed by benzoate/toluate 1,2-dioxygenase subunit alpha: SLG_16640; benzoate/toluate 1,2-dioxygenase subunit beta: SLG_16650.
  5-Fluoromuconolactone => 2-Maleylacetate. 5-Fluoromuconolactone + H2O <=> 2-Maleylacetate + Hydrofluoric acid (R08120, EC 3.1.1.45). Catalysed by carboxymethylenebutenolidase: SLG_10680, SLG_11890.
  4-Fluoromuconolactone => 2-Maleylacetate. 4-Fluoromuconolactone + H2O <=> 2-Maleylacetate + Hydrofluoric acid (R08121, EC 3.1.1.45). Catalysed by carboxymethylenebutenolidase: SLG_10680, SLG_11890.
  3-Fluorobenzoate => 3-Fluorocyclohexadiene-cis,cis-1,2-diol-1-carboxylate. 3-Fluorobenzoate + NADH + Oxygen + H+ <=> 3-Fluorocyclohexadiene-cis,cis-1,2-diol-1-carboxylate + NAD+ (R08108, EC 1.14.12.10). Catalysed by benzoate/toluate 1,2-dioxygenase subunit alpha: SLG_16640; benzoate/toluate 1,2-dioxygenase subunit beta: SLG_16650.
  3-Fluorobenzoate => 5-Fluorocyclohexadiene-cis,cis-1,2-diol-1-carboxylate. 3-Fluorobenzoate + NADH + H+ + Oxygen <=> 5-Fluorocyclohexadiene-cis,cis-1,2-diol-1-carboxylate + NAD+ (R08109, EC 1.14.12.10). Catalysed by benzoate/toluate 1,2-dioxygenase subunit alpha: SLG_16640; benzoate/toluate 1,2-dioxygenase subunit beta: SLG_16650.
  4-Fluorobenzoate => 4-Fluorocyclohexadiene-cis,cis-1,2-diol-1-carboxylate. 4-Fluorobenzoate + NADH + H+ + Oxygen <=> 4-Fluorocyclohexadiene-cis,cis-1,2-diol-1-carboxylate + NAD+ (R08110, EC 1.14.12.10). Catalysed by benzoate/toluate 1,2-dioxygenase subunit alpha: SLG_16640; benzoate/toluate 1,2-dioxygenase subunit beta: SLG_16650.

Name of this pathway: Fluorobenzoate degradation - Sphingobium sp. SYK-6
KEGG pathway ssy00364
Class: Metabolism > Xenobiotics biodegradation and metabolism
